One subsystem of AGORA2 Faecalibacterium prausnitzii L2 6, a genome-scale metabolic model of Faecalibacterium prausnitzii L2 6, version 2.01: 25 reactions and 19 genes.

1. Cobinamide adenyltransferase, EC 2.5.1.17
   ATP + Cobinamide + H+ <-> Adenosyl cobinamide + triphosphate(5-)  (cytosol)
   Genes: 718252.3.peg.1502
   MetaNetX MNXR81868

2. Adenosyl cobinamide kinase, EC 2.7.1.156
   Adenosyl cobinamide + ATP -> Adenosyl cobinamide phosphate + ADP + H+  (cytosol)
   Genes: 718252.3.peg.1495
   MetaNetX MNXR81559

3. Adenosyl cobinamide phosphate guanyltransferase, EC 2.7.1.156
   Adenosyl cobinamide phosphate + GTP + H+ -> Adenosine-GDP-cobinamide + Diphosphate  (cytosol)
   Genes: 718252.3.1495_35.peg
   MetaNetX MNXR356

4. Adenosylcobalamin 5-phosphate synthase, EC 3.1.3.73
   Adenosine-GDP-cobinamide + N1-(alpha-D-ribosyl)-5,6-dimethylbenzimidazole -> Adenosylcobalamin + GMP + H+  (cytosol)
   Genes: 718252.3.1496_37.peg
   MetaNetX MNXR81563

5. cob(I)alamin adenosyltransferase, EC 2.5.1.17
   ATP + Cob(I)alamin + H+ <-> Adenosylcobalamin + triphosphate(5-)  (cytosol)
   Genes: 718252.3.peg.1502
   MetaNetX MNXR81874

6. Adenosyl cobinamide kinase (GTP), EC 2.7.1.156
   Adenosyl cobinamide + GTP -> Adenosyl cobinamide phosphate + GDP + H+  (cytosol)
   Genes: 718252.3.peg.1495
   MetaNetX MNXR85460

7. precorrin-3B C17-methyltransferase, EC 2.1.1.131
   S-Adenosyl-L-methionine + cobalt-precorrin 3 -> S-Adenosyl-L-homocysteine + cobalt-precorrin 4  (cytosol)
   Genes: 718252.3.1489_9.peg or 718252.3.1490_9.peg
   MetaNetX MNXR68567

8. precorrin-5 C1-methyltransferase, EC 2.1.1.-
   S-Adenosyl-L-methionine + cobalt-precorrin 5 + H2O -> Acetaldehyde + S-Adenosyl-L-homocysteine + cobalt-precorrin 6 + H+  (cytosol)
   Genes: 718252.3.peg.1486
   MetaNetX MNXR68569

9. precorrin-6A reductase, EC 1.3.1.54
   cobalt-precorrin 6 + H+ + NADPH -> cobalt-dihydro-precorrin 6 + NADP+  (cytosol)
   Genes: 718252.3.1491_15.peg
   MetaNetX MNXR82030

10. precorrin-6Y C5,15-methyltransferase (decarboxylating), EC 2.1.1.132
   2 S-Adenosyl-L-methionine + cobalt-dihydro-precorrin 6 -> 2 S-Adenosyl-L-homocysteine + CO2 + cobalt-precorrin 8 + H+  (cytosol)
   Genes: 718252.3.1492_21_17.peg
   MetaNetX MNXR71639

11. precorrin-8X methylmutase, EC 5.4.1.2
   cobalt-precorrin 8 <-> Cobyrinate  (cytosol)
   Genes: 718252.3.1503_24.peg
   MetaNetX MNXR82041

12. Cob(II)yrinate a,c-diamide synthase (glutamine-hydrolysing), EC 6.3.1.-
   2 ATP + Cobyrinate + 2 L-glutamine + H2O -> 2 ADP + Cob(II)yrinate a,c diamide + 2 L-glutamate + H+ + Diphosphate  (cytosol)
   Genes: 718252.3.1493_27.peg
   MetaNetX MNXR82083

13. Precorrin-5 C1-methyltransferase, step 2
   S-Adenosyl-L-methionine + Cobalt-precorrin-5b -> S-Adenosyl-L-homocysteine + cobalt-precorrin 6  (cytosol)
   Genes: 718252.3.1486_13.peg
   MetaNetX MNXR71638

14. cob(I)yrinic acid a,c-diamide adenosyltransferase, EC 2.5.1.17
   ATP + Cob(I)yrinate a,c diamide + H+ -> Adenosyl cobyrinate diamide + triphosphate(5-)  (cytosol)
   Genes: 718252.3.1502_29.peg
   MetaNetX MNXR82082

15. adenosylcobyric acid synthase (glutamine-hydrolysing), EC 6.3.5.10
   Adenosyl cobyrinate diamide + 4 ATP + 4 L-glutamine + 4 H2O -> adenosyl-cobyric acid + 4 ADP + 4 L-glutamate + 4 H+ + 4 phosphate  (cytosol)
   Genes: 718252.3.1501.peg
   MetaNetX MNXR81554

16. adenosylcobinamide-phosphate synthase, EC 6.3.1.10
   adenosyl-cobyric acid + D-1-Aminopropan-2-ol O-phosphate + ATP -> Adenosyl cobinamide phosphate + ADP + H+ + phosphate  (cytosol)
   Genes: 718252.3.1499_33.peg
   MetaNetX MNXR469

17. precorrin-3B C17-methyltransferase, EC 2.1.1.131
   S-Adenosyl-L-methionine + Precorrin 3B -> S-Adenosyl-L-homocysteine + 3 H+ + Precorrin 4  (cytosol)
   Genes: 718252.3.1489_9.peg or 718252.3.1490_9.peg
   MetaNetX MNXR4114

18. precorrin-4 C11-methyltransferase, EC 2.1.1.133
   S-Adenosyl-L-methionine + Precorrin 4 -> S-Adenosyl-L-homocysteine + H+ + Precorrin 5  (cytosol)
   Genes: 718252.3.1488.peg
   MetaNetX MNXR4113

19. precorrin-2 C20-methyltransferase, EC 2.1.1.130
   S-Adenosyl-L-methionine + dihydrosirohydrochlorin -> S-Adenosyl-L-homocysteine + H+ + Precorrin 3 A  (cytosol)
   Genes: 718252.3.1487.peg
   MetaNetX MNXR4115

20. precorrin-6A reductase, EC 1.3.1.54
   H+ + NADPH + Precorrin 6A -> NADP+ + Precorrin 6B  (cytosol)
   Genes: 718252.3.1491_15.peg
   MetaNetX MNXR83575

21. precorrin-6Y C5,15-methyltransferase (decarboxylating), EC 2.1.1.132
   2 S-Adenosyl-L-methionine + Precorrin 6B -> 2 S-Adenosyl-L-homocysteine + CO2 + 2 H+ + Precorrin 8  (cytosol)
   Genes: 718252.3.1492_21_17.peg
   MetaNetX MNXR82040

22. precorrin-8X methylmutase, EC 5.4.1.2
   H+ + Precorrin 8 -> Hydrogenobyrinate  (cytosol)
   Genes: 718252.3.1503_24.peg
   MetaNetX MNXR83577

23. Hydrogenobyrinate  <=> Hydrogenobyrinate a,c diamide, EC 6.3.5.9, 6.3.5.11
   2 ATP + 2 L-glutamine + H2O + Hydrogenobyrinate -> 2 ADP + 2 L-glutamate + H+ + Hydrogenobyrinate a,c diamide + Diphosphate  (cytosol)
   Genes: 718252.3.1493_27.peg
   MetaNetX MNXR69835

24. sirohydrochlorin cobaltochelatase, irreversible, EC 4.99.1.3
   Co2+ + sirohydrochlorin -> cobalt-precorrin 2 + H+  (cytosol)
   Genes: 718252.3.1482_3.peg
   MetaNetX MNXR85382

25. threonine-phosphate decarboxylase, EC 4.1.1.81
   H+ + L-Threonine O-3-phosphate -> D-1-Aminopropan-2-ol O-phosphate + CO2  (cytosol)
   Genes: 718252.3.1500.peg
   MetaNetX MNXR5061

Subsystem: Vitamin B12 metabolism